EMBL GEMs Actinomyces israelii DSM 43320: Membrane Lipid Metabolism
Organism: Actinomyces israelii DSM 43320
12 reactions and 7 genes.
The model file names no subsystems; reactions are grouped by the subsystem or pathway that their identifiers have in BiGG, VMH, KEGG or MetaCyc, so a group may be only a fragment of its pathway.

1. Acetyl-CoA C-acetyltransferase (ACACT1r), EC 2.3.1.9
   2 Acetyl-CoA <=> Acetoacetyl-CoA + CoA  (cytosol)
   Genes: WP_043563821.1

2. Acetyl-CoA C-acyltransferase (butanoyl-CoA) (r) (ACACT2r), EC 2.3.1.9
   Acetyl-CoA + Butanoyl-CoA <=> 3-Oxohexanoyl-CoA + CoA  (cytosol)
   Genes: WP_043563821.1

3. Acetyl-CoA carboxylase (ACCOAC), EC 6.4.1.2
   Acetyl-CoA + ATP + Bicarbonate => ADP + H+ + Malonyl-CoA + Phosphate  (cytosol)

4. Malonyl-CoA-ACP transacylase (MCOATA), EC 2.3.1.86
   Acyl carrier protein + Malonyl-CoA <=> CoA + Malonyl-[acyl-carrier protein]  (cytosol)
   Genes: WP_052375090.1 or WP_084682307.1

5. Beta-ketoacyl-ACP synthase (KAS14), EC 2.3.1.86
   Acetyl-ACP + H+ + Malonyl-[acyl-carrier protein] => Acyl carrier protein + Acetoacetyl-ACP + CO2  (cytosol)
   Genes: WP_043563288.1

6. Acetyl-CoA ACP transacylase (ACOATA), EC 2.3.1.86
   Acyl carrier protein + Acetyl-CoA <=> Acetyl-ACP + CoA  (cytosol)
   Genes: WP_043563288.1

7. Beta-ketoacyl-ACP synthase (2) (KAS15), EC 2.3.1.180
   Acetyl-CoA + H+ + Malonyl-[acyl-carrier protein] => Acetoacetyl-ACP + CO2 + CoA  (cytosol)
   Genes: WP_043563288.1

8. 3-hydroxy-myristoyl-ACP synthesis (KAS16)
   Dodecanoyl-ACP (n-C12:0ACP) + 2 H+ + Malonyl-[acyl-carrier protein] + NADPH => (R)-3-Hydroxytetradecanoyl-[acyl-carrier protein] + Acyl carrier protein + CO2 + NADP+  (cytosol)
   Genes: WP_043563288.1 and WP_043563823.1

9. Malonyl-ACP decarboxylase (MACPD), EC 4.1.1.87
   H+ + Malonyl-[acyl-carrier protein] => Acetyl-ACP + CO2  (cytosol)
   Genes: WP_043563288.1

10. Acyl-CoA dehydrogenase (butanoyl-CoA) (ACOAD1f), EC 1.3.99.3
   Butanoyl-CoA + FAD <=> Crotonoyl-CoA + FADH2  (cytosol)
   Genes: WP_043559134.1

11. Acyl-CoA dehydrogenase (hexanoyl-CoA) (ACOAD2f), EC 1.3.99.3
   FAD + Hexanoyl-CoA (n-C6:0CoA) <=> FADH2 + Trans-Hex-2-enoyl-CoA  (cytosol)
   Genes: WP_043559134.1

12. 3-hydroxyacyl-CoA dehydratase (3-hydroxyoctadecanoyl-CoA) (ECOAH8), EC 4.2.1.134
   (S)-3-Hydroxyoctadecanoyl-CoA <=> H2O + Trans-Octadec-2-enoyl-CoA  (cytosol)
   Genes: WP_084682580.1

Genes: WP_043563821.1, WP_043559134.1, WP_043563288.1, WP_084682580.1, WP_043563823.1, WP_052375090.1, WP_084682307.1